GFM_MEintmetabat11576_SEED_model (celawson87/reverseEcology), a genome-scale metabolic model of an organism or community that the file does not name: subsystems with one or two reactions
The model file names no subsystems; reactions are grouped by the subsystem or pathway that their identifiers have in BiGG, VMH, KEGG or MetaCyc, so a group may be only a fragment of its pathway.

1. ATP:D-xylulose 5-phosphotransferase, EC 2.7.1.17
   ATP + D-Lyxulose ⇌ D-Xylulose5-phosphate + ADP  (cytosol_0)
   Genes: kb|g.236129.CDS.282
2. UTP:alpha-D-glucose-1-phosphate uridylyltransferase, EC 2.7.7.9
   Glucose-1-phosphate + UTP ⇌ UDP-glucose + PPi  (cytosol_0)
   Genes: kb|g.236129.CDS.1049
Subsystem: Pentose and glucuronate interconversions

1. Butanoyl-CoA:(acceptor) 2,3-oxidoreductase, EC 1.3.99.2
   H+ + Crotonyl-CoA + NADH → NAD + Butyryl-CoA  (cytosol_0)
   Genes: kb|g.236129.CDS.904 or kb|g.236129.CDS.670 or kb|g.236129.CDS.1261 or kb|g.236129.CDS.438 or kb|g.236129.CDS.332 or kb|g.236129.CDS.1112 or kb|g.236129.CDS.615 or kb|g.236129.CDS.343
2. 6-Amino-2-oxohexanoate cyclation
   2-Oxo-6-aminocaproate → delta1-Piperideine-2-carboxylate + H+ + H2O  (cytosol_0)
   Genes: unknown gene
Subsystem: Lysine degradation

1. (S)-lactaldehyde:NAD+ oxidoreductase, EC 1.2.1.21
   L-Lactaldehyde + H2O + NAD ⇌ 2 H+ + L-Lactate + NADH  (cytosol_0)
   Genes: kb|g.236129.CDS.1210
Subsystem: Pyruvate metabolism

1. (S)-3-hydroxyacyl-CoA:NAD+ oxidoreductase, EC 1.1.1.35
   NAD + (3S)-3-Hydroxyadipyl-CoA ⇌ H+ + NADH + 3-Oxoadipyl-CoA  (cytosol_0)
   Genes: unknown gene and kb|g.236129.CDS.735
2. L-Phenylalanine:2-oxoglutarate aminotransferase, EC 2.6.1.58
   L-Phenylalanine + 2-Oxoglutarate ⇌ Phenylpyruvate + L-Glutamate  (cytosol_0)
   Genes: kb|g.236129.CDS.1061 and unknown gene
Subsystem: Phenylalanine metabolism

1. UDP-N-acetylmuramate:L-alanine ligase (ADP-forming), EC 6.3.2.8
   UDP-MurNAc + ATP + L-Alanine → UDP-N-acetylmuramoyl-L-alanine + H+ + Phosphate + ADP  (cytosol_0)
   Genes: kb|g.236129.CDS.52
2. UDP-N-acetylmuramoyl-L-alanine:D-glutamate ligase(ADP-forming), EC 6.3.2.9
   UDP-N-acetylmuramoyl-L-alanine + D-Glutamate + ATP → H+ + Phosphate + UDP-N-acetylmuramoyl-L-alanyl-D-glutamate + ADP  (cytosol_0)
   Genes: kb|g.236129.CDS.11
Subsystem: D-Glutamine and D-glutamate metabolism

1. GTP 7,8-8,9-dihydrolase, EC 3.5.4.16
   H2O + GTP → H+ + 7,8-Dihydroneopterin 3'-triphosphate + Formate  (cytosol_0)
   Genes: kb|g.236129.CDS.408
Subsystem: superpathway of chorismate metabolism

1. L-Alanine racemase, EC 5.1.1.1
   L-Alanine ⇌ D-Alanine  (cytosol_0)
   Genes: kb|g.236129.CDS.383
Subsystem: D-Alanine metabolism

1. myo-Inositol 4-phosphate phosphahydrolase, EC 3.1.3.25
   H2O + Inositol 4-phosphate → L-Inositol + H+ + Phosphate  (cytosol_0)
   Genes: kb|g.236129.CDS.327
2. myo-Inositol 1-phosphate phosphahydrolase, EC 3.1.3.25
   Inositol 1-phosphate + H2O → L-Inositol + H+ + Phosphate  (cytosol_0)
   Genes: kb|g.236129.CDS.327
Subsystem: Inositol phosphate metabolism

1. CTP:3-deoxy-D-manno-octulosonate cytidylyltransferase, EC 2.7.7.38
   KDO + CTP → PPi + CMP-KDO  (cytosol_0)
   Genes: kb|g.236129.CDS.187
2. sedoheptulose 7-phosphate isomerase, EC 5.-.-.-
   Sedoheptulose7-phosphate ⇌ D-Glycero-D-manno-heptose7-phosphate  (cytosol_0)
   Genes: kb|g.236129.CDS.190
Subsystem: Lipopolysaccharide biosynthesis

1. membrane alanyl aminopeptidase, EC 3.4.13.3
   H2O + Cys-Gly ⇌ L-Cysteine + Glycine  (cytosol_0)
   Genes: kb|g.236129.CDS.495 or kb|g.236129.CDS.994 or kb|g.236129.CDS.532
Subsystem: Glutathione metabolism

1. stearoyl-glycerol-3-phosphate O-acyltransferase, EC 2.3.1.15
   Glycerol-3-phosphate + strcoa → 1-octadecanoyl-sn-glycerol 3-phosphate + CoA  (cytosol_0)
   Genes: kb|g.236129.CDS.1180 and kb|g.236129.CDS.453
Subsystem: superpathway of phospholipid biosynthesis I (bacteria)

1. GDPmannose 4,6-hydro-lyase, EC 4.2.1.47
   GDP-mannose → H2O + GDP-4-dehydro-D-rhamnose  (cytosol_0)
   Genes: kb|g.236129.CDS.590
Subsystem: Fructose and mannose metabolism

1. ATP synthase (four protons for one ATP), EC 3.6.3.14
   4 H+ [extracellular_0] + Phosphate [cytosol_0] + ADP [cytosol_0] ⇌ ATP [cytosol_0] + 3 H+ [cytosol_0] + H2O [cytosol_0]
   Genes: unknown genes and kb|g.236129.CDS.148 and kb|g.236129.CDS.149 and unknown genes
Subsystem: ATP biosynthesis

1. ATP:Sedoheptulose 7-phosphate 1-phosphotransferase, EC 2.7.1.11
   Sedoheptulose7-phosphate + ATP ⇌ ADP + Sedoheptulose 1,7-bisphosphate  (cytosol_0)
   Genes: kb|g.236129.CDS.1164
Subsystem: sedoheptulose bisphosphate bypass

1. ATP:glycerol 3-phosphotransferase, EC 2.7.1.30
   ATP + Glycerol ⇌ Glycerol-3-phosphate + ADP  (cytosol_0)
   Genes: kb|g.236129.CDS.1213 or kb|g.236129.CDS.324
2. D-Glyceraldehyde:NAD+ oxidoreductase, EC 1.2.1.3
   H2O + NAD + D-Glyceraldehyde → 2 H+ + NADH + Glycerate  (cytosol_0)
   Genes: kb|g.236129.CDS.1223 or kb|g.236129.CDS.1163 or kb|g.236129.CDS.1166 or kb|g.236129.CDS.220
Subsystem: Glycerolipid metabolism

1. 3-Oxopropanoate:NAD+ oxidoreductase (decarboxylating,, EC 1.2.1.18
   NAD + CoA + 3-Oxopropanoate ⇌ CO2 + NADH + Acetyl-CoA  (cytosol_0)
   Genes: kb|g.236129.CDS.1088
Subsystem: beta-Alanine metabolism

1. Sedoheptulose 1,7-bisphosphate D-glyceraldehyde-3-phosphate-lyase, EC 4.1.2.13
   Sedoheptulose 1,7-bisphosphate ⇌ D-Erythrose4-phosphate + Glycerone-phosphate  (cytosol_0)
   Genes: kb|g.236129.CDS.1217
Subsystem: Carbon fixation in photosynthetic organisms

1. S-Adenosyl-L-methionine:8-amino-7-oxononanoate aminotransferase, EC 2.6.1.62
   S-Adenosyl-L-methionine + 8-Amino-7-oxononanoate ⇌ S-Adenosyl-4-methylthio-2-oxobutanoate + 7-8-Diaminononanoate  (cytosol_0)
   Genes: kb|g.236129.CDS.726
Subsystem: Biotin metabolism

1. 4-Carboxymethylbut-3-en-4-olide enol-lactonohydrolase, EC 3.1.1.24
   3-oxoadipate-enol-lactone + H2O → 3-Oxoadipate + H+  (cytosol_0)
   Genes: kb|g.236129.CDS.221
Subsystem: Benzoate degradation

1. 3-Hydroxy-L-kynurenine hydrolase, EC 3.7.1.3
   H2O + 3-Hydroxy-L-kynurenine → H+ + 3-Hydroxyanthranilate + L-Alanine  (cytosol_0)
   Genes: kb|g.236129.CDS.1226
2. L-tryptophan:oxygen 2,3-oxidoreductase (decyclizing), EC 1.13.11.11
   L-Tryptophan + O2 → N-Formylkynurenine  (cytosol_0)
   Genes: kb|g.236129.CDS.1227
Subsystem: Tryptophan metabolism

1. dTDP-4-amino-4,6-dideoxy-D-glucose:2-oxoglutarate aminotransferase, EC 2.6.1.33
   dTDP-4-amino-4,6-dideoxy-D-glucose + 2-Oxoglutarate ⇌ dTDP-4-oxo-6-deoxy-D-glucose + L-Glutamate  (cytosol_0)
   Genes: kb|g.236129.CDS.83
Subsystem: Polyketide sugar unit biosynthesis

1. succinate dehydrogenase (irreversible), EC 1.3.99.1
   Succinate + Ubiquinone-8 ⇌ Ubiquinol-8 + Fumarate  (cytosol_0)
   Genes: (unknown gene and kb|g.236129.CDS.147) or kb|g.236129.CDS.147
Subsystem: aerobic respiration I (cytochrome c)

1. UDP-N-acetylglucosamine:undecaprenylphosphate N-acetylglucosamine -1-phosphate transferase, EC 2.7.8.33
   UDP-N-acetylglucosamine + Undecaprenylphosphate ⇌ UMP + Undecaprenyl diphospho N-acetyl-glucosamine  (cytosol_0)
   Genes: kb|g.236129.CDS.157
Subsystem: enterobacterial common antigen biosynthesis

1. Choline sulfate sulfohydrolase, EC 3.1.6.6
   Choline sulfate + H2O → H+ + Sulfate + Choline  (cytosol_0)
   Genes: kb|g.236129.CDS.555
Subsystem: choline-O-sulfate degradation

1. Succinate:(acceptor) oxidoreductase, EC 1.3.99.1
   FADH2 + Fumarate → Succinate + FAD  (cytosol_0)
   Genes: unknown genes and kb|g.236129.CDS.147
Subsystem: Carbon fixation pathways in prokaryotes

1. Pyrophosphate phosphohydrolase, EC 3.6.1.1
   H2O + PPi → 2 H+ + 2 Phosphate  (cytosol_0)
   Genes: kb|g.236129.CDS.291
Subsystem: (aminomethyl)phosphonate degradation

1. carbamate hydro-lyase, EC 4.2.1.104
   2 H+ + Carbamate ⇌ NH3 + CO2  (cytosol_0)
   Genes: unknown gene
Subsystem: Nitrogen metabolism

1. L-2-amino-3-oxobutanoate decarboxylation (spontaneous)
   L-2-Amino-acetoacetate + H+ → Aminoacetone + CO2  (cytosol_0)
   Genes: unknown gene
Subsystem: aminopropanol phosphate biosynthesis II

1. 2-Aminoadipate 6-semialdehyde, EC 1.4.1.18
   2-Aminoadipate 6-semialdehyde → delta1-Piperideine-6-L-carboxylate + H+ + H2O  (cytosol_0)
   Genes: unknown gene
Subsystem: Tropane, piperidine and pyridine alkaloid biosynthesis